De Novo Triacylglycerol Biosynthesis TG(20:3(5Z,8Z,11Z)/22:4(7Z,10Z,13Z,16Z)/24:0) (SMP0067932, PW068942)

Organism: Mus musculus
Category: Metabolite Pathway / Metabolic

Summary
A triglyceride (TG, triacylglycerol, TAG, or triacylglyceride) is an ester derived from glycerol and three fatty acids. Triglycerides are the main constituents of body fat in humans and other animals, as well as vegetable fat. They are also present in the blood to enable the bidirectional transference of adipose fat and blood glucose from the liver, and are a major component of human skin oils (Wikipedia). De novo biosynthesis of triglycerides is also known as the phosphatidic acid pathway, and it is mainly associated with the liver and adipose tissue. All membrane-localized enzymes are coloured dark green in the image. First, dihydroxyacetone phosphate (or glycerone phosphate) from glycolysis is used by the cytosolic enzyme glycerol-3-phosphate dehydrogenase [NAD(+)] to synthesize sn-glycerol 3-phosphate. Second, the mitochondrial outer membrane enzyme glycerol-3-phosphate acyltransferase esterifies an acyl-group to the sn-1 position of sn-glycerol 3-phosphate to form 1-acyl-sn-glycerol 3-phosphate (lysophosphatidic acid or LPA). The next three steps are localized to the endoplasmic reticulum membrane. The enzyme 1-acyl-sn-glycerol-3-phosphate acyltransferase converts LPA into phosphatidic acid (1,2-diacyl-sn-glycerol 3-phosphate) by esterifying an acyl-group to the sn-2 position of the glycerol backbone. Next, magnesium-dependent phosphatidate phosphatase catalyzes the conversion of phosphatidic acid into diacylglycerol. Last, the enzyme diacylglycerol O-acyltransferase synthesizes triacylglycerol from diacylglycerol and a fatty acyl-CoA.

Steps
1. NADH + Dihydroxyacetone phosphate + Hydrogen Ion => NAD + Glycerol 3-phosphate; catalysed by Glycerol-3-phosphate dehydrogenase [NAD(+)], cytoplasmic (Gpd1)
2. Meadoyl-CoA + Glycerol 3-phosphate => Coenzyme A + LPA(20:3(5Z,8Z,11Z)/0:0); catalysed by Glycerol-3-phosphate acyltransferase 1, mitochondrial (Gpam)
3. Transport: LPA(20:3(5Z,8Z,11Z)/0:0) [Mitochondrial Outer Membrane] => LPA(20:3(5Z,8Z,11Z)/0:0) [Endoplasmic Reticulum Membrane]
4. LPA(20:3(5Z,8Z,11Z)/0:0) + Adrenoyl-CoA => Coenzyme A + PA(20:3(5Z,8Z,11Z)/22:4(7Z,10Z,13Z,16Z)); catalysed by 1-acyl-sn-glycerol-3-phosphate acyltransferase beta (Agpat2)
5. Water + PA(20:3(5Z,8Z,11Z)/22:4(7Z,10Z,13Z,16Z)) => DG(20:3(5Z,8Z,11Z)/22:4(7Z,10Z,13Z,16Z)/0:0) + Phosphate; catalysed by Phosphatidate phosphatase LPIN1 (Lpin1)
6. Tetracosanoyl-CoA + DG(20:3(5Z,8Z,11Z)/22:4(7Z,10Z,13Z,16Z)/0:0) => Coenzyme A + TG(20:3(5Z,8Z,11Z)/22:4(7Z,10Z,13Z,16Z)/24:0); catalysed by Diacylglycerol O-acyltransferase 1 (Dgat1)

Linked pathways
Glycolysis via Dihydroxyacetone phosphate

Proteins
Diacylglycerol O-acyltransferase 1 (Dgat1, Q9Z2A7); Glycerol-3-phosphate acyltransferase 1, mitochondrial (Gpam, Q61586); Phosphatidate phosphatase LPIN1 (Lpin1, Q91ZP3); 1-acyl-sn-glycerol-3-phosphate acyltransferase beta (Agpat2, Q8K3K7); Glycerol-3-phosphate dehydrogenase [NAD(+)], cytoplasmic (Gpd1, P13707)

Metabolites
Adrenoyl-CoA; Coenzyme A; DG(20:3(5Z,8Z,11Z)/22:4(7Z,10Z,13Z,16Z)/0:0); Dihydroxyacetone phosphate; Glycerol 3-phosphate; Hydrogen Ion; LPA(20:3(5Z,8Z,11Z)/0:0); Meadoyl-CoA; NAD; NADH; PA(20:3(5Z,8Z,11Z)/22:4(7Z,10Z,13Z,16Z)); Phosphate; TG(20:3(5Z,8Z,11Z)/22:4(7Z,10Z,13Z,16Z)/24:0); Tetracosanoyl-CoA; Water

References
PMID 8944226, PMID 3027100, PMID 3755721, PMID 3015943, PMID 11792863, PMID 11138012, PMID 16141072